One subsystem of AGORA2 Proteus mirabilis C05028, a genome-scale metabolic model of Proteus mirabilis C05028, version 2.01: 37 reactions and 36 genes.
Reactions are grouped by the subsystem they have in other AGORA2 strains.

- CMP + 2 H+ + Plasmenylethanolamine ⇌ 1-Alkenyl-2-acylglycerol + CDP-ethanolamine(1-) in the cytoplasm. R07384, encoded by WP_004248563.1 or D491_RS0101120.
- Ethanolamine → Acetaldehyde + Ammonium in the cytoplasm. Ethanolamine ammonia-lyase (EC 4.3.1.7), encoded by WP_004246680.1 or WP_004247115.1 or D491_RS0113455 or WP_004244492.1 or D491_RS0109415 or D491_RS0110755.
- Ethanolamine + phosphate → (2-Aminoethyl)phosphonate + Hydrogen peroxide in the cytoplasm. Ethanolamine phosphorylase (EC 4.99.1.-), encoded by WP_017627873.1 or D491_RS0104020 or D491_RS0100250.
- Acetyl-CoA + D-Glucosamine 1-phosphate → N-Acetyl-D-glucosamine 1-phosphate + CoA + H+ in the cytoplasm. glucosamine-1-phosphate N-acetyltransferase (EC 2.3.1.157), encoded by 1245027.3.3024_5_4.peg.
- ATP + Ammonium + Undecaprenyl-diphospho-N-acetylmuramoyl-(N-acetylglucosamine)-L-alanyl-D-glutamyl-L-lysyl-D-alanyl-D-alanine → ADP + H+ + phosphate + Undecaprenyl-diphospho-N-acetylmuramoyl-(N-acetylglucosamine)-L-alanyl-D-glutaminyl-L-lysyl-D-alanyl-D-alanine in the cytoplasm. glutamine synthetase (uaaAgld) (EC 6.3.1.2), encoded by D491_RS0113950.
- Glycerol 3-phosphate + fa6coa,Iso-C16:0 CoA Isohexadecanoyl-CoA ⇌ 1-hexadecanoyl-sn-glycerol 3-phosphate + CoA in the cytoplasm. Hexadecanoyl(palmitoyl)-glycerol-3-phosphate O-acyltransferase, encoded by WP_004245577.1 or D491_RS0111350 or (D491_RS0109560 and D491_RS0112590).
- D-Glucosamine 1-phosphate ⇌ D-Glucosamine 6-phosphate in the cytoplasm. phosphoglucosamine mutase (EC 5.4.2.10), encoded by 1245027.3.3146_3.peg.
- Glycerol 3-phosphate + Stearoyl-CoA (n-C18:0CoA) → 1-octadecanoyl-sn-glycerol 3-phosphate + CoA in the cytoplasm. Stearoyl-glycerol-3-phosphate O-acyltransferase, encoded by WP_004245577.1 or D491_RS0111350 or (D491_RS0109560 and D491_RS0112590).
- Glycerol 3-phosphate + Tetradecanoyl-CoA (n-C14:0CoA) ⇌ 1-tetradecanoyl-sn-glycerol 3-phosphate + CoA in the cytoplasm. Tetradecanoyl-CoA(myristoyl)-glycerol-3-phosphate O-acyltransferase, encoded by D491_RS0111350 or WP_004245577.1 or (D491_RS0109560 and D491_RS0112590).
- Acetyl-CoA + dTDP-4-amino-4,6-dideoxy-D-galactose → CoA + dTDP-4-acetamido-4,6-dideoxy-D-galactose + H+ in the cytoplasm. dTDP-4-amino-4,6-dideoxy-D-glucose acetyltransferase (EC 2.3.1.210), encoded by D491_RS0116580.
- dTDP-4-dehydro-6-deoxy-alpha-D-glucose(2-) → dTDP-4-dehydro-6-deoxy-L-mannose(2-) in the cytoplasm. DTDP-4-Dehydrorhamnose 3, 5-Epimerase (EC 5.1.3.13), no gene assigned.
- Myristoyllipoteichoic acid (n=24), linked, unsubstituted + 24 UDP-N-acetyl-alpha-D-glucosamine(2-) ⇌ 24 H+ + Myristoyllipoteichoic acid (n=24), linked, N-acetyl-D-glucosamine + 24 UDP in the cytoplasm. myristoyl-lipoteichoic acid synthesis (n=24), linked, N-acetylglucosamine substituted (EC 2.7.8.-), encoded by D491_RS0116610.
- Palmitoyllipoteichoic acid (n=24), linked, unsubstituted + 24 UDP-N-acetyl-alpha-D-glucosamine(2-) ⇌ 24 H+ + Palmitoyllipoteichoic acid (n=24), linked, N-acetyl-D-glucosamine + 24 UDP in the cytoplasm. palmitoyl-lipoteichoic acid synthesis (n=24), linked, N-acetylglucosamine substituted (EC 2.7.8.-), encoded by D491_RS0116610.
- Stearoyllipoteichoic acid (n=24), linked, unsubstituted + 24 UDP-N-acetyl-alpha-D-glucosamine(2-) ⇌ 24 H+ + Stearoyllipoteichoic acid (n=24), linked, N-acetyl-D-glucosamine + 24 UDP in the cytoplasm. stearoyl-lipoteichoic acid synthesis (n=24), linked, N-acetylglucosamine substituted (EC 2.7.8.-), encoded by D491_RS0116610.
- Anteisopentadecanoyllipoteichoic acid (n=24), linked, unsubstituted + 24 UDP-N-acetyl-alpha-D-glucosamine(2-) ⇌ Anteisopentadecanoyllipoteichoic acid (n=24), linked, N-acetyl-D-glucosamine + 24 H+ + 24 UDP in the cytoplasm. anteisopentadecanoyl-lipoteichoic acid synthesis (n=24), linked, N-acetylglucosamine substituted (EC 2.7.8.-), encoded by D491_RS0116610.
- Anteisoheptadecanoyllipoteichoic acid (n=24), linked, unsubstituted + 24 UDP-N-acetyl-alpha-D-glucosamine(2-) ⇌ Anteisoheptadecanoyllipoteichoic acid (n=24), linked, N-acetyl-D-glucosamine + 24 H+ + 24 UDP in the cytoplasm. anteisoheptadecanoyl-lipoteichoic acid synthesis (n=24), linked, N-acetylglucosamine substituted (EC 2.7.8.-), encoded by D491_RS0116610.
- Isotetradecanoyllipoteichoic acid (n=24), linked, unsubstituted + 24 UDP-N-acetyl-alpha-D-glucosamine(2-) ⇌ 24 H+ + Isotetradecanoyllipoteichoic acid (n=24), linked, N-acetyl-D-glucosamine + 24 UDP in the cytoplasm. isotetradecanoyl-lipoteichoic acid synthesis (n=24), linked, N-acetylglucosamine substituted (EC 2.7.8.-), encoded by D491_RS0116610.
- Isopentadecanoyllipoteichoic acid (n=24), linked, unsubstituted + 24 UDP-N-acetyl-alpha-D-glucosamine(2-) ⇌ 24 H+ + Isopentadecanoyllipoteichoic acid (n=24), linked, N-acetyl-D-glucosamine + 24 UDP in the cytoplasm. isopentadecanoyl-lipoteichoic acid synthesis (n=24), linked, N-acetylglucosamine substituted (EC 2.7.8.-), encoded by D491_RS0116610.
- Isohexadecanoyllipoteichoic acid (n=24), linked, unsubstituted + 24 UDP-N-acetyl-alpha-D-glucosamine(2-) ⇌ 24 H+ + Isohexadecanoyllipoteichoic acid (n=24), linked, N-acetyl-D-glucosamine + 24 UDP in the cytoplasm. isohexadecanoyl-lipoteichoic acid synthesis (n=24), linked, N-acetylglucosamine substituted (EC 2.7.8.-), encoded by D491_RS0116610.
- Isoheptadecanoyllipoteichoic acid (n=24), linked, unsubstituted + 24 UDP-N-acetyl-alpha-D-glucosamine(2-) ⇌ 24 H+ + Isoheptadecanoyllipoteichoic acid (n=24), linked, N-acetyl-D-glucosamine + 24 UDP in the cytoplasm. isoheptadecanoyl-lipoteichoic acid synthesis (n=24), linked, N-acetylglucosamine substituted (EC 2.7.8.-), encoded by D491_RS0116610.
- H+ + NADPH + UDP-N-acetyl-3-O-(1-carboxyvinyl)-D-glucosamine → NADP+ + UDP-N-acetylmuramate in the cytoplasm. UDP-N-acetylenolpyruvoylglucosamine reductase (EC 1.1.1.158), encoded by D491_RS0117340 or WP_004246973.1.
- L-alanine + ATP + UDP-N-acetylmuramate → ADP + H+ + phosphate + UDP-N-acetylmuramoyl-L-alanine in the cytoplasm. UDP-N-acetylmuramoyl-L-alanine synthetase (EC 6.3.2.8), encoded by D491_RS0101140 or WP_004244465.1 or WP_004242994.1.
- ATP + D-Glutamate + UDP-N-acetylmuramoyl-L-alanine → ADP + H+ + phosphate + UDP-N-acetylmuramoyl-L-alanyl-D-glutamate in the cytoplasm. UDP-N-acetylmuramoyl-L-alanyl-D-glutamate synthetase (EC 6.3.2.9), encoded by D491_RS0101125.
- ATP + L-lysine + UDP-N-acetylmuramoyl-L-alanyl-D-glutamate ⇌ ADP + H+ + phosphate + UDP-N-acetylmuramoyl-L-alanyl-alpha-D-glutamyl-L-lysine in the cytoplasm. UDP-N-acetylmuramoyl-L-alanyl-D-glutamate:L-lysine ligase, encoded by WP_012368219.1 or D491_RS0101350.
- meso-2,6-Diaminoheptanedioate + ATP + UDP-N-acetylmuramoyl-L-alanyl-D-glutamate → ADP + H+ + phosphate + UDP-N-acetylmuramoyl-L-alanyl-D-gamma-glutamyl-meso-2,6-diaminopimelate in the cytoplasm. UDP-N-acetylmuramoyl-L-alanyl-D-glutamyl-meso-2,6-diaminopimelate synthetase (EC 6.3.2.13), encoded by D491_RS0101110.
- D-Alanyl-D-alanine + ATP + UDP-N-acetylmuramoyl-L-alanyl-D-gamma-glutamyl-meso-2,6-diaminopimelate → ADP + H+ + phosphate + UDP-N-acetylmuramoyl-L-alanyl-D-glutamyl-meso-2,6-diaminopimeloyl-D-alanyl-D-alanine in the cytoplasm. UDP-N-acetylmuramoyl-L-alanyl-D-glutamyl-meso-2,6-diaminopimeloyl-D-alanyl-D-alanine synthetase (EC 6.3.2.15), no gene assigned.
- Undecaprenyl phosphate + UDP-N-acetylmuramoyl-L-alanyl-D-glutamyl-meso-2,6-diaminopimeloyl-D-alanyl-D-alanine → Undecaprenyl-diphospho-N-acetylmuramoyl-L-alanyl-D-glutamyl-meso-2,6-diaminopimeloyl-D-alanyl-D-alanine + UMP in the cytoplasm. phospho-N-acetylmuramoyl-pentapeptide-transferase (meso-2,6-diaminopimelate) (EC 2.7.8.13), encoded by D491_RS0101120 or WP_004248563.1.
- UDP-N-acetyl-alpha-D-glucosamine(2-) + Undecaprenyl-diphospho-N-acetylmuramoyl-L-alanyl-D-glutamyl-meso-2,6-diaminopimeloyl-D-alanyl-D-alanine → H+ + Undecaprenyl-diphospho-N-acetylmuramoyl-(N-acetylglucosamine)-L-ala-D-glu-meso-2,6-diaminopimeloyl-D-ala-D-ala + UDP in the cytoplasm. UDP-N-acetylglucosamine-N-acetylmuramyl-(pentapeptide)pyrophosphoryl-undecaprenol N-acetylglucosamine transferase (EC 2.4.1.227), encoded by D491_RS0101135 or WP_004244116.1.
- ATP + Ammonium + Undecaprenyl-diphospho-N-acetylmuramoyl-(N-acetylglucosamine)-L-ala-D-glu-meso-2,6-diaminopimeloyl-D-ala-D-ala → ADP + H+ + phosphate + Undecaprenyl-diphospho-N-acetylmuramoyl-(N-acetylglucosamine)-L-alanyl-D-glutaminyl-meso-2,6-diaminopimeloyl-D-alanyl-D-alanine in the cytoplasm. glutamine synthetase (uaagmda) (EC 6.3.1.2), encoded by D491_RS0113950.
- Peptidoglycan polymer (n-1 subunits) + H+ + Undecaprenyl-diphospho-N-acetylmuramoyl-(N-acetylglucosamine)-L-ala-D-glu-meso-2,6-diaminopimeloyl-D-ala-D-ala → Peptidoglycan polymer (n subunits) + CO2 + Undecaprenyl diphosphate in the cytoplasm. Peptidoglycan subunit synthesis, encoded by D491_RS0108265 or D491_RS0113260.
- H2O + Undecaprenyl diphosphate → H+ + phosphate + Undecaprenyl phosphate in the cytoplasm. undecaprenyl-diphosphatase (EC 3.6.1.27), encoded by WP_004247606.1.
- UDP-N-acetyl-alpha-D-glucosamine(2-) + Undecaprenyl phosphate → UMP + Undecaprenyl diphospho N-acetyl-glucosamine in the cytoplasm. UDP-N-acetylglucosamine:undecaprenylphosphate N-acetylglucosamine -1-phosphate transferase (EC 2.7.8.33), encoded by D491_RS0116610.
- UDP-N-acetylmuramoyl-L-alanyl-gamma-D-glutamyl-L-lysyl-D-alanyl-D-alanine + Undecaprenyl phosphate → Undecaprenyl-diphospho-N-acetylmuramoyl-L-alanyl-gamma-D-glutamyl-L-lysyl-D-alanyl-D-alanine + UMP in the cytoplasm. phospho-N-acetylmuramoyl-pentapeptide-transferase (gamma-glutamate) (EC 2.7.8.13), encoded by D491_RS0101120 or WP_004248563.1.
- Undecaprenyl-diphospho-N-acetylmuramoyl-L-alanyl-gamma-D-glutamyl-L-lysyl-D-alanyl-D-alanine + UDP-N-acetyl-alpha-D-glucosamine(2-) → H+ + Undecaprenyl-diphospho-N-acetylmuramoyl-(N-acetylglucosamine)-L-alanyl-gamma-D-glutamyl-L-lysyl-D-alanyl-D-alanine + UDP in the cytoplasm. UDP-N-acetylglucosamine-N-acetylmuramyl-(pentapeptide)pyrophosphoryl-undecaprenol N-acetylglucosamine transferase (EC 2.4.1.227), encoded by WP_004244116.1 or D491_RS0101135.
- ATP + Ammonium + Undecaprenyl-diphospho-N-acetylmuramoyl-(N-acetylglucosamine)-L-alanyl-gamma-D-glutamyl-L-lysyl-D-alanyl-D-alanine → ADP + H+ + phosphate + Undecaprenyl-diphospho-N-acetylmuramoyl-(N-acetylglucosamine)-L-alanyl-D-isoglutaminyl-L-lysyl-D-alanyl-D-alanine in the cytoplasm. glutamine synthetase (uaaGgla) (EC 6.3.1.2), encoded by D491_RS0113950.
- Farnesyl diphosphate + 8 Isopentenyl diphosphate → 8 Diphosphate + Undecaprenyl diphosphate in the cytoplasm. Undecaprenyl diphosphate synthase (EC 2.5.1.31), encoded by D491_RS0113020.
- 2-Octaprenyl-6-methoxy-1,4-benzoquinone + S-Adenosyl-L-methionine → 2-Octaprenyl-3-methyl-6-methoxy-1,4-benzoquinone + S-Adenosyl-L-homocysteine + H+ in the cytoplasm. URFGTT (EC 2.1.1.-), encoded by 1245027.3.3059_13.peg.

Genes: D491_RS0116610, WP_012368219.1, D491_RS0101350, WP_004248563.1, D491_RS0101120, WP_004246680.1, WP_004247115.1, D491_RS0113455, WP_004244492.1, D491_RS0109415, D491_RS0110755, WP_017627873.1, D491_RS0104020, D491_RS0100250, 1245027.3.3024_5_4.peg, D491_RS0113950, WP_004245577.1, D491_RS0111350, D491_RS0109560, D491_RS0112590, D491_RS0108265, D491_RS0113260, 1245027.3.3146_3.peg, D491_RS0116580, D491_RS0101110, WP_004244116.1, D491_RS0101135, D491_RS0101125, D491_RS0101140, WP_004244465.1, WP_004242994.1, D491_RS0117340, WP_004246973.1, WP_004247606.1, D491_RS0113020, 1245027.3.3059_13.peg

Subsystem: Cell wall biosynthesis